One subsystem of wMC1 (hongzhonglu/digital_cell_course), a genome-scale metabolic model of Saccharomyces cerevisiae S288C: 86 reactions and 11 genes.
The model file names no subsystems; reactions are grouped by the subsystem or pathway that their identifiers have in BiGG, VMH, KEGG or MetaCyc, so a group may be only a fragment of its pathway.

1. acetyl-CoA C-acyltransferase (palmitoyl-CoA) (No1)
   3-oxooctadecanoyl-CoA [peroxisome] + CoA [peroxisome] + 1.87688e-05 prot_P27796 [cytoplasm] -> acetyl-CoA [peroxisome] + palmitoyl-CoA [peroxisome]
   Genes: POT1

2. acyl-CoA oxidase (hexadecanoyl-CoA) (No1)
   oxygen [peroxisome] + palmitoyl-CoA [peroxisome] + 3.56125e-06 prot_P13711 [cytoplasm] -> hexadec-2-enoyl-CoA [peroxisome] + hydrogen peroxide [peroxisome]
   Genes: POX1

3. peroxisomal acyl-CoA thioesterase (No1)
   H2O [peroxisome] + palmitoyl-CoA [peroxisome] + 0.00750751 prot_P41903 [cytoplasm] -> CoA [peroxisome] + H+ [peroxisome] + palmitate [peroxisome]
   Genes: TES1

4. acetyl-CoA C-acyltransferase (tetracosanoyl-CoA) (No1)
   3-oxohexacosanoyl-CoA [peroxisome] + CoA [peroxisome] + 1.87688e-05 prot_P27796 [cytoplasm] -> acetyl-CoA [peroxisome] + tetracosanoyl-CoA [peroxisome]
   Genes: POT1

5. acyl-CoA oxidase (tetracosanoyl-CoA) (No1)
   oxygen [peroxisome] + tetracosanoyl-CoA [peroxisome] + 3.23373e-05 prot_P13711 [cytoplasm] -> hydrogen peroxide [peroxisome] + trans-tetracos-2-enoyl-CoA [peroxisome]
   Genes: POX1

6. acetyl-CoA C-acyltransferase (myristoyl-CoA) (No1)
   3-oxopalmitoyl-CoA [peroxisome] + CoA [peroxisome] + 1.87688e-05 prot_P27796 [cytoplasm] -> acetyl-CoA [peroxisome] + myristoyl-CoA [peroxisome]
   Genes: POT1

7. acyl-CoA oxidase (tetradecanoyl-CoA) (No1)
   myristoyl-CoA [peroxisome] + oxygen [peroxisome] + 3.23373e-05 prot_P13711 [cytoplasm] -> hydrogen peroxide [peroxisome] + trans-tetradec-2-enoyl-CoA [peroxisome]
   Genes: POX1

8. peroxisomal acyl-CoA thioesterase (No1)
   H2O [peroxisome] + myristoyl-CoA [peroxisome] + 3.12145e-06 prot_P41903 [cytoplasm] -> CoA [peroxisome] + H+ [peroxisome] + myristate [peroxisome]
   Genes: TES1

9. acetyl-CoA C-acyltransferase (lauroyl-CoA) (No1)
   3-oxotetradecanoyl-CoA [peroxisome] + CoA [peroxisome] + 1.87688e-05 prot_P27796 [cytoplasm] -> acetyl-CoA [peroxisome] + lauroyl-CoA [peroxisome]
   Genes: POT1

10. acyl-CoA oxidase (dodecanoyl-CoA) (No1)
   lauroyl-CoA [peroxisome] + oxygen [peroxisome] + 3.23373e-05 prot_P13711 [cytoplasm] -> hydrogen peroxide [peroxisome] + trans-dodec-2-enoyl-CoA [peroxisome]
   Genes: POX1

11. peroxisomal acyl-CoA thioesterase (No1)
   H2O [peroxisome] + lauroyl-CoA [peroxisome] + 2.74213e-05 prot_P41903 [cytoplasm] -> CoA [peroxisome] + H+ [peroxisome] + laurate [peroxisome]
   Genes: TES1

12. acetyl-CoA C-acyltransferase (octanoyl-CoA) (No1)
   3-oxodecanoyl-CoA [peroxisome] + CoA [peroxisome] + 1.87688e-05 prot_P27796 [cytoplasm] -> acetyl-CoA [peroxisome] + octanoyl-CoA [peroxisome]
   Genes: POT1

13. peroxisomal acyl-CoA thioesterase (No1)
   H2O [peroxisome] + octanoyl-CoA [peroxisome] + 3.12145e-06 prot_P41903 [cytoplasm] -> CoA [peroxisome] + H+ [peroxisome] + octanoate [peroxisome]
   Genes: TES1

14. acyl-CoA oxidase (octanoyl-CoA) (No1)
   octanoyl-CoA [peroxisome] + oxygen [peroxisome] + 8.00512e-05 prot_P13711 [cytoplasm] -> hydrogen peroxide [peroxisome] + trans-oct-2-enoyl-CoA [peroxisome]
   Genes: POX1

15. acetyl-CoA C-acyltransferase (decanoyl-CoA) (No1)
   3-oxolauroyl-CoA [peroxisome] + CoA [peroxisome] + 1.87688e-05 prot_P27796 [cytoplasm] -> acetyl-CoA [peroxisome] + decanoyl-CoA [peroxisome]
   Genes: POT1

16. acyl-CoA oxidase (decanoyl-CoA) (No1)
   decanoyl-CoA [peroxisome] + oxygen [peroxisome] + 0.000181554 prot_P13711 [cytoplasm] -> hydrogen peroxide [peroxisome] + trans-dec-2-enoyl-CoA [peroxisome]
   Genes: POX1

17. peroxisomal acyl-CoA thioesterase (No1)
   decanoyl-CoA [peroxisome] + H2O [peroxisome] + 3.12145e-06 prot_P41903 [cytoplasm] -> CoA [peroxisome] + decanoate [peroxisome] + H+ [peroxisome]
   Genes: TES1

18. acyl-CoA oxidase (hexacosanoyl-CoA) (No1)
   hexacosanoyl-CoA [peroxisome] + oxygen [peroxisome] + 3.23373e-05 prot_P13711 [cytoplasm] -> hydrogen peroxide [peroxisome] + trans-hexacos-2-enoyl-CoA [peroxisome]
   Genes: POX1

19. 3-oxoacyl-ACP reductase (3-hydroxybutanoyl-ACP) (No1)
   H+ [mitochondrion] + NADPH [mitochondrion] + acetoacetyl-ACP [mitochondrion] + 2.36407e-06 prot_P35731 [cytoplasm] -> NADP(+) [mitochondrion] + 3-hydroxybutanoyl-ACP [mitochondrion]
   Genes: OAR1

20. 3-oxoacyl-ACP reductase (3-hydroxyhexanoyl-ACP) (No1)
   H+ [mitochondrion] + NADPH [mitochondrion] + 3-oxo-hexanoyl-ACP [mitochondrion] + 2.36407e-06 prot_P35731 [cytoplasm] -> NADP(+) [mitochondrion] + 3-hydroxyhexanoyl-ACP [mitochondrion]
   Genes: OAR1

21. 3-oxoacyl-ACP reductase (3-hydroxyoctanoyl-ACP) (No1)
   H+ [mitochondrion] + NADPH [mitochondrion] + 3-oxo-octanoyl-ACP [mitochondrion] + 2.36407e-06 prot_P35731 [cytoplasm] -> NADP(+) [mitochondrion] + 3-hydroxyoctanoyl-ACP [mitochondrion]
   Genes: OAR1

22. elongase I (3-oxotetradecanoyl-CoA) (No1)
   lauroyl-CoA [endoplasmic reticulum membrane] + malonyl-CoA [endoplasmic reticulum membrane] + H+ [endoplasmic reticulum membrane] + 0.000102881 prot_P39540 [cytoplasm] -> CO2 [endoplasmic reticulum membrane] + CoA [endoplasmic reticulum membrane] + 3-oxotetradecanoyl-CoA [endoplasmic reticulum membrane]
   Genes: ELO1

23. B-ketoacyl-CoA reductase ((S)-3-hydroxytetradecanoyl-CoA) (No1)
   H+ [endoplasmic reticulum membrane] + 3-oxotetradecanoyl-CoA [endoplasmic reticulum membrane] + NADPH [endoplasmic reticulum membrane] + 2.36407e-06 prot_P38286 [cytoplasm] -> NADP(+) [endoplasmic reticulum membrane] + (S)-3-hydroxytetradecanoyl-CoA [endoplasmic reticulum membrane]
   Genes: IFA38

24. B-hydroxyacyl-CoA dehydratase (trans-tetradec-2-enoyl-CoA) (No1)
   (S)-3-hydroxytetradecanoyl-CoA [endoplasmic reticulum membrane] + 2.95508e-10 prot_P40857 [cytoplasm] -> H2O [endoplasmic reticulum membrane] + trans-tetradec-2-enoyl-CoA [endoplasmic reticulum membrane]
   Genes: PHS1

25. trans-2-enoyl-CoA reductase (n-C14:0CoA) (No1)
   H+ [endoplasmic reticulum membrane] + NADPH [endoplasmic reticulum membrane] + trans-tetradec-2-enoyl-CoA [endoplasmic reticulum membrane] + 0.00645995 prot_Q99190 [cytoplasm] -> myristoyl-CoA [endoplasmic reticulum membrane] + NADP(+) [endoplasmic reticulum membrane]
   Genes: TSC13

26. elongase I (3-oxopalmitoyl-CoA) (No1)
   malonyl-CoA [endoplasmic reticulum membrane] + H+ [endoplasmic reticulum membrane] + myristoyl-CoA [endoplasmic reticulum membrane] + 2.01288e-05 prot_P39540 [cytoplasm] -> CO2 [endoplasmic reticulum membrane] + CoA [endoplasmic reticulum membrane] + 3-oxopalmitoyl-CoA [endoplasmic reticulum membrane]
   Genes: ELO1

27. B-ketoacyl-CoA reductase ((S)-3-hydroxypalmitoyl-CoA) (No1)
   H+ [endoplasmic reticulum membrane] + 3-oxopalmitoyl-CoA [endoplasmic reticulum membrane] + NADPH [endoplasmic reticulum membrane] + 2.36407e-06 prot_P38286 [cytoplasm] -> NADP(+) [endoplasmic reticulum membrane] + (S)-3-hydroxypalmitoyl-CoA [endoplasmic reticulum membrane]
   Genes: IFA38

28. B-hydroxyacyl-CoA dehydratase (trans-hexadec-2-enoyl-CoA) (No1)
   (S)-3-hydroxypalmitoyl-CoA [endoplasmic reticulum membrane] + 2.95508e-10 prot_P40857 [cytoplasm] -> H2O [endoplasmic reticulum membrane] + trans-hexadec-2-enoyl-CoA [endoplasmic reticulum membrane]
   Genes: PHS1

29. trans-2-enoyl-CoA reductase (n-C16:0CoA) (No1)
   H+ [endoplasmic reticulum membrane] + NADPH [endoplasmic reticulum membrane] + trans-hexadec-2-enoyl-CoA [endoplasmic reticulum membrane] + 0.00645995 prot_Q99190 [cytoplasm] -> palmitoyl-CoA [endoplasmic reticulum membrane] + NADP(+) [endoplasmic reticulum membrane]
   Genes: TSC13

30. elongase II (3-oxooctadecanoyl-CoA) (No1)
   malonyl-CoA [endoplasmic reticulum membrane] + H+ [endoplasmic reticulum membrane] + palmitoyl-CoA [endoplasmic reticulum membrane] + 0.000102881 prot_P25358 [cytoplasm] -> CO2 [endoplasmic reticulum membrane] + CoA [endoplasmic reticulum membrane] + 3-oxooctadecanoyl-CoA [endoplasmic reticulum membrane]
   Genes: ELO2

31. B-ketoacyl-CoA reductase (3-hydroxyoctadecanoyl-CoA) (No1)
   H+ [endoplasmic reticulum membrane] + 3-oxooctadecanoyl-CoA [endoplasmic reticulum membrane] + NADPH [endoplasmic reticulum membrane] + 2.36407e-06 prot_P38286 [cytoplasm] -> NADP(+) [endoplasmic reticulum membrane] + 3-hydroxyoctadecanoyl-CoA [endoplasmic reticulum membrane]
   Genes: IFA38

32. B-hydroxyacyl-CoA dehydratase (trans-octadec-2-enoyl-CoA) (No1)
   3-hydroxyoctadecanoyl-CoA [endoplasmic reticulum membrane] + 2.95508e-10 prot_P40857 [cytoplasm] -> H2O [endoplasmic reticulum membrane] + trans-octadec-2-enoyl-CoA [endoplasmic reticulum membrane]
   Genes: PHS1

33. trans-2-enoyl-CoA reductase (n-C18:0CoA) (No1)
   H+ [endoplasmic reticulum membrane] + NADPH [endoplasmic reticulum membrane] + trans-octadec-2-enoyl-CoA [endoplasmic reticulum membrane] + 0.00645995 prot_Q99190 [cytoplasm] -> stearoyl-CoA [endoplasmic reticulum membrane] + NADP(+) [endoplasmic reticulum membrane]
   Genes: TSC13

34. elongase II or III (3-oxoicosanoyl-CoA) (arm)
   malonyl-CoA + H+ + stearoyl-CoA -> pmet_r_2157  (endoplasmic reticulum membrane)
   Genes: ELO2 or ELO3

35. stearoyl-CoA desaturase (n-C18:0CoA -> n-C18:1CoA), ER membrane (No1)
   H+ [endoplasmic reticulum membrane] + stearoyl-CoA [endoplasmic reticulum membrane] + oxygen [endoplasmic reticulum membrane] + NADH [endoplasmic reticulum membrane] + 0.000356721 prot_P21147 [cytoplasm] -> 2 H2O [endoplasmic reticulum membrane] + NAD [endoplasmic reticulum membrane] + oleoyl-CoA [endoplasmic reticulum membrane]
   Genes: OLE1

36. B-hydroxyacyl-CoA dehydratase (trans-octadec-2-enoyl-CoA) (reversible) (No1)
   H2O [endoplasmic reticulum membrane] + trans-octadec-2-enoyl-CoA [endoplasmic reticulum membrane] + 2.95508e-10 prot_P40857 [cytoplasm] -> 3-hydroxyoctadecanoyl-CoA [endoplasmic reticulum membrane]
   Genes: PHS1

37. palmitoyl-CoA desaturase (n-C16:0CoA -> n-C16:1CoA), ER membrane (No1)
   H+ [endoplasmic reticulum membrane] + palmitoyl-CoA [endoplasmic reticulum membrane] + oxygen [endoplasmic reticulum membrane] + NADH [endoplasmic reticulum membrane] + 0.000356721 prot_P21147 [cytoplasm] -> 2 H2O [endoplasmic reticulum membrane] + palmitoleoyl-CoA(4-) [endoplasmic reticulum membrane] + NAD [endoplasmic reticulum membrane]
   Genes: OLE1

38. B-hydroxyacyl-CoA dehydratase (trans-hexadec-2-enoyl-CoA) (reversible) (No1)
   H2O [endoplasmic reticulum membrane] + trans-hexadec-2-enoyl-CoA [endoplasmic reticulum membrane] + 2.95508e-10 prot_P40857 [cytoplasm] -> (S)-3-hydroxypalmitoyl-CoA [endoplasmic reticulum membrane]
   Genes: PHS1

39. B-hydroxyacyl-CoA dehydratase (trans-tetradec-2-enoyl-CoA) (reversible) (No1)
   H2O [endoplasmic reticulum membrane] + trans-tetradec-2-enoyl-CoA [endoplasmic reticulum membrane] + 2.95508e-10 prot_P40857 [cytoplasm] -> (S)-3-hydroxytetradecanoyl-CoA [endoplasmic reticulum membrane]
   Genes: PHS1

40. B-ketoacyl-CoA reductase (3-hydroxyicosanoyl-CoA) (No1)
   H+ [endoplasmic reticulum membrane] + 3-oxoicosanoyl-CoA [endoplasmic reticulum membrane] + NADPH [endoplasmic reticulum membrane] + 2.36407e-06 prot_P38286 [cytoplasm] -> NADP(+) [endoplasmic reticulum membrane] + 3-hydroxyicosanoyl-CoA [endoplasmic reticulum membrane]
   Genes: IFA38

41. B-hydroxyacyl-CoA dehydratase (trans-icos-2-enoyl-CoA) (No1)
   3-hydroxyicosanoyl-CoA [endoplasmic reticulum membrane] + 2.95508e-10 prot_P40857 [cytoplasm] -> H2O [endoplasmic reticulum membrane] + trans-icos-2-enoyl-CoA [endoplasmic reticulum membrane]
   Genes: PHS1

42. trans-2-enoyl-CoA reductase (n-C20:0CoA) (No1)
   H+ [endoplasmic reticulum membrane] + NADPH [endoplasmic reticulum membrane] + trans-icos-2-enoyl-CoA [endoplasmic reticulum membrane] + 0.00645995 prot_Q99190 [cytoplasm] -> icosanoyl-CoA [endoplasmic reticulum membrane] + NADP(+) [endoplasmic reticulum membrane]
   Genes: TSC13

43. elongase II or III (3-oxodocosanoyl-CoA) (arm)
   malonyl-CoA + H+ + icosanoyl-CoA -> pmet_r_2158  (endoplasmic reticulum membrane)
   Genes: ELO2 or ELO3

44. B-hydroxyacyl-CoA dehydratase (trans-icos-2-enoyl-CoA) (reversible) (No1)
   H2O [endoplasmic reticulum membrane] + trans-icos-2-enoyl-CoA [endoplasmic reticulum membrane] + 2.95508e-10 prot_P40857 [cytoplasm] -> 3-hydroxyicosanoyl-CoA [endoplasmic reticulum membrane]
   Genes: PHS1

45. B-ketoacyl-CoA reductase (3-hydroxydocosanoyl-CoA) (No1)
   H+ [endoplasmic reticulum membrane] + 3-oxodocosanoyl-CoA [endoplasmic reticulum membrane] + NADPH [endoplasmic reticulum membrane] + 2.36407e-06 prot_P38286 [cytoplasm] -> NADP(+) [endoplasmic reticulum membrane] + 3-hydroxydocosanoyl-CoA [endoplasmic reticulum membrane]
   Genes: IFA38

46. B-hydroxyacyl-CoA dehydratase (trans-docos-2-enoyl-CoA) (No1)
   3-hydroxydocosanoyl-CoA [endoplasmic reticulum membrane] + 2.95508e-10 prot_P40857 [cytoplasm] -> H2O [endoplasmic reticulum membrane] + trans-docos-2-enoyl-CoA [endoplasmic reticulum membrane]
   Genes: PHS1

47. trans-2-enoyl-CoA reductase (n-C22:0CoA) (No1)
   H+ [endoplasmic reticulum membrane] + NADPH [endoplasmic reticulum membrane] + trans-docos-2-enoyl-CoA [endoplasmic reticulum membrane] + 0.00645995 prot_Q99190 [cytoplasm] -> docosanoyl-CoA [endoplasmic reticulum membrane] + NADP(+) [endoplasmic reticulum membrane]
   Genes: TSC13

48. elongase II or III (3-oxotetracosanoyl-CoA) (arm)
   malonyl-CoA + H+ + docosanoyl-CoA -> pmet_r_2159  (endoplasmic reticulum membrane)
   Genes: ELO2 or ELO3

49. B-hydroxyacyl-CoA dehydratase (trans-docos-2-enoyl-CoA) (reversible) (No1)
   H2O [endoplasmic reticulum membrane] + trans-docos-2-enoyl-CoA [endoplasmic reticulum membrane] + 2.95508e-10 prot_P40857 [cytoplasm] -> 3-hydroxydocosanoyl-CoA [endoplasmic reticulum membrane]
   Genes: PHS1

50. B-ketoacyl-CoA reductase (3-hydroxytetracosanoyl-CoA) (No1)
   H+ [endoplasmic reticulum membrane] + 3-oxotetracosanoyl-CoA [endoplasmic reticulum membrane] + NADPH [endoplasmic reticulum membrane] + 2.36407e-06 prot_P38286 [cytoplasm] -> NADP(+) [endoplasmic reticulum membrane] + 3-hydroxytetracosanoyl-CoA [endoplasmic reticulum membrane]
   Genes: IFA38

51. B-hydroxyacyl-CoA dehydratase (trans-tetracos-2-enoyl-CoA) (No1)
   3-hydroxytetracosanoyl-CoA [endoplasmic reticulum membrane] + 2.95508e-10 prot_P40857 [cytoplasm] -> H2O [endoplasmic reticulum membrane] + trans-tetracos-2-enoyl-CoA [endoplasmic reticulum membrane]
   Genes: PHS1

52. trans-2-enoyl-CoA reductase (n-C24:0CoA) (No1)
   H+ [endoplasmic reticulum membrane] + NADPH [endoplasmic reticulum membrane] + trans-tetracos-2-enoyl-CoA [endoplasmic reticulum membrane] + 0.00645995 prot_Q99190 [cytoplasm] -> tetracosanoyl-CoA [endoplasmic reticulum membrane] + NADP(+) [endoplasmic reticulum membrane]
   Genes: TSC13

53. elongase III (3-oxohexacosanoyl-CoA) (No1)
   malonyl-CoA [endoplasmic reticulum membrane] + H+ [endoplasmic reticulum membrane] + tetracosanoyl-CoA [endoplasmic reticulum membrane] + 0.000102881 prot_P40319 [cytoplasm] -> CO2 [endoplasmic reticulum membrane] + CoA [endoplasmic reticulum membrane] + 3-oxohexacosanoyl-CoA [endoplasmic reticulum membrane]
   Genes: ELO3

54. B-ketoacyl-CoA reductase ((S)-3-hydroxyhexacosanoyl-CoA) (No1)
   H+ [endoplasmic reticulum membrane] + 3-oxohexacosanoyl-CoA [endoplasmic reticulum membrane] + NADPH [endoplasmic reticulum membrane] + 2.36407e-06 prot_P38286 [cytoplasm] -> NADP(+) [endoplasmic reticulum membrane] + (S)-3-hydroxyhexacosanoyl-CoA [endoplasmic reticulum membrane]
   Genes: IFA38

55. B-hydroxyacyl-CoA dehydratase (trans-hexacos-2-enoyl-CoA) (No1)
   (S)-3-hydroxyhexacosanoyl-CoA [endoplasmic reticulum membrane] + 2.95508e-10 prot_P40857 [cytoplasm] -> H2O [endoplasmic reticulum membrane] + trans-hexacos-2-enoyl-CoA [endoplasmic reticulum membrane]
   Genes: PHS1

56. trans-2-enoyl-CoA reductase (n-C26:0CoA) (No1)
   H+ [endoplasmic reticulum membrane] + NADPH [endoplasmic reticulum membrane] + trans-hexacos-2-enoyl-CoA [endoplasmic reticulum membrane] + 0.00645995 prot_Q99190 [cytoplasm] -> NADP(+) [endoplasmic reticulum membrane] + hexacosanoyl-CoA [endoplasmic reticulum membrane]
   Genes: TSC13

57. B-hydroxyacyl-CoA dehydratase (trans-hexacos-2-enoyl-CoA) (reversible) (No1)
   H2O [endoplasmic reticulum membrane] + trans-hexacos-2-enoyl-CoA [endoplasmic reticulum membrane] + 2.95508e-10 prot_P40857 [cytoplasm] -> (S)-3-hydroxyhexacosanoyl-CoA [endoplasmic reticulum membrane]
   Genes: PHS1

58. B-hydroxyacyl-CoA dehydratase (trans-tetracos-2-enoyl-CoA) (reversible) (No1)
   H2O [endoplasmic reticulum membrane] + trans-tetracos-2-enoyl-CoA [endoplasmic reticulum membrane] + 2.95508e-10 prot_P40857 [cytoplasm] -> 3-hydroxytetracosanoyl-CoA [endoplasmic reticulum membrane]
   Genes: PHS1

59. peroxisomal acyl-CoA thioesterase (16:1) (No1)
   H2O [peroxisome] + palmitoleoyl-CoA(4-) [peroxisome] + 3.12145e-06 prot_P41903 [cytoplasm] -> CoA [peroxisome] + H+ [peroxisome] + palmitoleate [peroxisome]
   Genes: TES1

60. peroxisomal acyl-CoA thioesterase (18:1) (No1)
   H2O [peroxisome] + oleoyl-CoA [peroxisome] + 3.12145e-06 prot_P41903 [cytoplasm] -> CoA [peroxisome] + H+ [peroxisome] + oleate [peroxisome]
   Genes: TES1

61. acyl-CoA oxidase (palmitoleoyl-CoA) (No1)
   oxygen [peroxisome] + palmitoleoyl-CoA(4-) [peroxisome] + 3.23373e-05 prot_P13711 [cytoplasm] -> hydrogen peroxide [peroxisome] + trans-2,cis-9-hexadecadienoyl-CoA [peroxisome]
   Genes: POX1

62. acyl-CoA oxidase (oleoyl-CoA) (No1)
   oleoyl-CoA [peroxisome] + oxygen [peroxisome] + 3.23373e-05 prot_P13711 [cytoplasm] -> hydrogen peroxide [peroxisome] + trans-2,cis-9-octadecadienoyl-CoA [peroxisome]
   Genes: POX1

63. acetyl-CoA C-acyltransferase (acetyl-CoA) (No1)
   CoA [peroxisome] + acetoacetyl-CoA [peroxisome] + 1.87688e-05 prot_P27796 [cytoplasm] -> 2 acetyl-CoA [peroxisome]
   Genes: POT1

64. acetyl-CoA C-acyltransferase (butanoyl-CoA) (No1)
   CoA [peroxisome] + 3-oxohexanoyl-CoA [peroxisome] + 1.87688e-05 prot_P27796 [cytoplasm] -> acetyl-CoA [peroxisome] + butanoyl-CoA [peroxisome]
   Genes: POT1

65. peroxisomal acyl-CoA thioesterase (4:0) (No1)
   H2O [peroxisome] + butanoyl-CoA [peroxisome] + 3.12145e-06 prot_P41903 [cytoplasm] -> CoA [peroxisome] + H+ [peroxisome] + butyrate [peroxisome]
   Genes: TES1

66. acyl-CoA oxidase (butanoyl-CoA) (No1)
   oxygen [peroxisome] + butanoyl-CoA [peroxisome] + 3.23373e-05 prot_P13711 [cytoplasm] -> hydrogen peroxide [peroxisome] + but-2-enoyl-CoA [peroxisome]
   Genes: POX1

67. acetyl-CoA C-acyltransferase (hexanoyl-CoA) (No1)
   CoA [peroxisome] + 3-oxooctanoyl-CoA [peroxisome] + 1.87688e-05 prot_P27796 [cytoplasm] -> acetyl-CoA [peroxisome] + hexanoyl-CoA [peroxisome]
   Genes: POT1

68. peroxisomal acyl-CoA thioesterase (6:0) (No1)
   H2O [peroxisome] + hexanoyl-CoA [peroxisome] + 0.0231481 prot_P41903 [cytoplasm] -> CoA [peroxisome] + H+ [peroxisome] + hexanoate [peroxisome]
   Genes: TES1

69. acyl-CoA oxidase (hexanoyl-CoA) (No1)
   oxygen [peroxisome] + hexanoyl-CoA [peroxisome] + 3.23373e-05 prot_P13711 [cytoplasm] -> hydrogen peroxide [peroxisome] + trans-hex-2-enoyl-CoA [peroxisome]
   Genes: POX1

70. acetyl-CoA C-acyltransferase (stearoyl-CoA) (No1)
   CoA [peroxisome] + 3-oxoicosanoyl-CoA [peroxisome] + 1.87688e-05 prot_P27796 [cytoplasm] -> acetyl-CoA [peroxisome] + stearoyl-CoA [peroxisome]
   Genes: POT1

71. acyl-CoA oxidase (octadecanoyl-CoA) (No1)
   oxygen [peroxisome] + stearoyl-CoA [peroxisome] + 3.23373e-05 prot_P13711 [cytoplasm] -> hydrogen peroxide [peroxisome] + trans-octadec-2-enoyl-CoA [peroxisome]
   Genes: POX1

72. peroxisomal acyl-CoA thioesterase (No1)
   H2O [peroxisome] + stearoyl-CoA [peroxisome] + 0.0146199 prot_P41903 [cytoplasm] -> CoA [peroxisome] + H+ [peroxisome] + stearate [peroxisome]
   Genes: TES1

73. acetyl-CoA C-acyltransferase (icosanoyl-CoA) (No1)
   CoA [peroxisome] + 3-oxodocosanoyl-CoA [peroxisome] + 1.87688e-05 prot_P27796 [cytoplasm] -> acetyl-CoA [peroxisome] + icosanoyl-CoA [peroxisome]
   Genes: POT1

74. acyl-CoA oxidase (icosanoyl-CoA) (No1)
   oxygen [peroxisome] + icosanoyl-CoA [peroxisome] + 3.23373e-05 prot_P13711 [cytoplasm] -> hydrogen peroxide [peroxisome] + trans-icos-2-enoyl-CoA [peroxisome]
   Genes: POX1

75. acetyl-CoA C-acyltransferase (docosanoyl-CoA) (No1)
   CoA [peroxisome] + 3-oxotetracosanoyl-CoA [peroxisome] + 1.87688e-05 prot_P27796 [cytoplasm] -> acetyl-CoA [peroxisome] + docosanoyl-CoA [peroxisome]
   Genes: POT1

76. acyl-CoA oxidase (docosanoyl-CoA) (No1)
   oxygen [peroxisome] + docosanoyl-CoA [peroxisome] + 3.23373e-05 prot_P13711 [cytoplasm] -> hydrogen peroxide [peroxisome] + trans-docos-2-enoyl-CoA [peroxisome]
   Genes: POX1

77. acetyl-CoA C-acyltransferase (cis-tetradec-7-enoyl-CoA) (No1)
   CoA [peroxisome] + 3-oxo-cis-hexadec-9-enoyl-CoA [peroxisome] + 1.87688e-05 prot_P27796 [cytoplasm] -> acetyl-CoA [peroxisome] + cis-tetradec-7-enoyl-CoA [peroxisome]
   Genes: POT1

78. acyl-CoA oxidase (cis-tetradec-7-enoyl-CoA) (No1)
   oxygen [peroxisome] + cis-tetradec-7-enoyl-CoA [peroxisome] + 3.23373e-05 prot_P13711 [cytoplasm] -> hydrogen peroxide [peroxisome] + trans-2,cis-7-tetradecadienoyl-CoA [peroxisome]
   Genes: POX1

79. acetyl-CoA C-acyltransferase (cis-dodec-5-enoyl-CoA) (No1)
   CoA [peroxisome] + 3-oxo-cis-tetradec-7-enoyl-CoA [peroxisome] + 1.87688e-05 prot_P27796 [cytoplasm] -> acetyl-CoA [peroxisome] + cis-dodec-5-enoyl-CoA [peroxisome]
   Genes: POT1

80. acyl-CoA oxidase (cis-dodec-5-enoyl-CoA) (No1)
   oxygen [peroxisome] + cis-dodec-5-enoyl-CoA [peroxisome] + 3.23373e-05 prot_P13711 [cytoplasm] -> hydrogen peroxide [peroxisome] + trans-2,cis-5-dodecadienoyl-CoA [peroxisome]
   Genes: POX1

81. acetyl-CoA C-acyltransferase (cis-dec-3-enoyl-CoA) (No1)
   CoA [peroxisome] + 3-oxo-cis-dodec-5-enoyl-CoA [peroxisome] + 1.87688e-05 prot_P27796 [cytoplasm] -> acetyl-CoA [peroxisome] + cis-dec-3-enoyl-CoA [peroxisome]
   Genes: POT1

82. acetyl-CoA C-acyltransferase (cis-hexadec-7-enoyl-CoA) (No1)
   CoA [peroxisome] + 3-oxo-cis-octadec-9-enoyl-CoA [peroxisome] + 1.87688e-05 prot_P27796 [cytoplasm] -> acetyl-CoA [peroxisome] + cis-hexadec-7-enoyl-CoA [peroxisome]
   Genes: POT1

83. acyl-CoA oxidase (cis-hexadec-7-enoyl-CoA) (No1)
   oxygen [peroxisome] + cis-hexadec-7-enoyl-CoA [peroxisome] + 3.23373e-05 prot_P13711 [cytoplasm] -> hydrogen peroxide [peroxisome] + trans-2,cis-7-hexadecadienoyl-CoA [peroxisome]
   Genes: POX1

84. acetyl-CoA C-acyltransferase (cis-tetradec-5-enoyl-CoA) (No1)
   CoA [peroxisome] + 3-oxo-cis-hexadec-7-enoyl-CoA [peroxisome] + 1.87688e-05 prot_P27796 [cytoplasm] -> acetyl-CoA [peroxisome] + cis-tetradec-5-enoyl-CoA [peroxisome]
   Genes: POT1

85. acyl-CoA oxidase (cis-tetradec-5-enoyl-CoA) (No1)
   oxygen [peroxisome] + cis-tetradec-5-enoyl-CoA [peroxisome] + 3.23373e-05 prot_P13711 [cytoplasm] -> hydrogen peroxide [peroxisome] + trans-2,cis-5-tetradecadienoyl-CoA [peroxisome]
   Genes: POX1

86. acetyl-CoA C-acyltransferase (cis-dodec-3-enoyl-CoA) (No1)
   CoA [peroxisome] + 3-oxo-cis-tetradec-5-enoyl-CoA [peroxisome] + 1.87688e-05 prot_P27796 [cytoplasm] -> acetyl-CoA [peroxisome] + cis-dodec-3-enoyl-CoA [peroxisome]
   Genes: POT1

Subsystem: Biosynthesis of unsaturated fatty acids